One subsystem of SRR9220228.asm1 (Gibbons-Lab/2021_microbiome_course_data), a genome-scale metabolic model of an organism or community that the file does not name: 11 reactions and 10 genes.
The model file names no subsystems; reactions are grouped by the subsystem or pathway that their identifiers have in BiGG, VMH, KEGG or MetaCyc, so a group may be only a fragment of its pathway.

reaction | equation | compartment | EC | gene rule | PMID
DGTP:pyruvate 2-O-phosphotransferase, cytosol | DGDP + H+ + Phosphoenolpyruvate -> DGTP + Pyruvate | cytosol | 2.7.1.40 | k141_221_32 or k141_425_152 | -
Allantoin transport in via proton symport | Allantoin [extracellular space] + H+ [extracellular space] -> Allantoin [cytosol] + H+ [cytosol] | several | - | k141_484_8 | -
ANTDR | ATP + Reduced FMN -> DATP + FMN C17H19N4O9P + H2O | cytosol | - | k141_496_46 | -
Deoxyguanosine kinase | ATP + Deoxyguanosine -> ADP + DGMP + H+ | cytosol | 2.7.1.113, 2.7.1.145, 2.7.1.74 | k141_184_92 | -
GDPDPKE | ATP + GTP + 6 H+ -> AMP + PppGpp | cytosol | - | k141_184_94 | -
GDTPR | H2O + PppGpp -> 8 H+ + Phosphate + Guanosine 3',5'-bis(diphosphate) | cytosol | - | k141_229_87 | -
PPGPPDPE | H2O + PppGpp -> GTP + 7 H+ + Diphosphate | cytosol | - | k141_184_94 | -
Ribosylpyrimidine nucleosidase | Guanosine + H2O -> Guanine + D-Ribose | cytosol | 3.2.2.1, 3.2.2.8 | k141_102_2 or k141_147_213 | -
Nucleoside diphosphate kinase  ATPIDP | ATP + IDP <-> ADP + ITP | cytosol | 2.7.4.6 | k141_229_70 | -
RNTR2_2 | Reduced FMN + GTP -> DGTP + FMN C17H19N4O9P + H2O | cytosol | - | k141_496_46 | -
DATP:pyruvate O2-phosphotransferase Purine metabolism EC:2.7.1.40 | DADP + H+ + Phosphoenolpyruvate -> DATP + Pyruvate | cytosol | 2.7.1.40 | k141_221_32 | -

Genes: k141_221_32, k141_425_152, k141_484_8, k141_496_46, k141_184_92, k141_184_94, k141_229_87, k141_102_2, k141_147_213, k141_229_70

Subsystem: Purine metabolism